One subsystem of NT5074 (franciscozorrilla/melanie_screen_GEMs), a genome-scale metabolic model of an organism or community that the file does not name: 5 reactions and 7 genes.
The model file names no subsystems; reactions are grouped by the subsystem or pathway that their identifiers have in BiGG, VMH, KEGG or MetaCyc, so a group may be only a fragment of its pathway.

1. Fumarate reductase / succinate dehydrogenase (irreversible) (periplasmic, membrane potential dissipating)
   Menaquinone 8 [cytosol] + Succinate [cytosol] + 2 H+ [periplasm] → Fumarate [cytosol] + 2 H+ [cytosol] + Menaquinol 8 [cytosol]
   Genes: NZ_CP050956_1_1695 and NZ_CP050956_1_1696 and NZ_CP050956_1_1697

2. Glycerol-3-phosphate dehydrogenase (FAD), EC 1.1.99.5
   FAD + Glycerol 3-phosphate → Dihydroxyacetone phosphate + FADH2  (cytosol)
   Genes: NZ_CP050956_1_162

3. Isobutyryl-CoA mutase, EC 5.4.99.13
   Butanoyl-CoA ⇌ Isobutyryl-CoA  (cytosol)

4. Inositol 2-dehydrogenase, EC 1.1.1.18
   Myo-Inositol + NAD+ → H+ + NADH + 2-Inosose  (cytosol)
   Genes: NZ_CP050956_1_1274 or NZ_CP050956_1_221

5. Pyruvate,phosphate dikinase., EC 2.7.9.1
   ATP + Phosphate + Pyruvate → AMP + H+ + Phosphoenolpyruvate + Diphosphate  (cytosol)
   Genes: NZ_CP050956_1_3491

Genes: NZ_CP050956_1_1695, NZ_CP050956_1_1696, NZ_CP050956_1_1697, NZ_CP050956_1_162, NZ_CP050956_1_1274, NZ_CP050956_1_221, NZ_CP050956_1_3491

Subsystem: Central Metabolism